# Pyruvate metabolism - Xanthomonas citri subsp. citri UI6
KEGG pathway xcj00620
Organism: Xanthomonas citri subsp. citri UI6 (Prokaryotes > Bacteria > other Gammaproteobacteria > Xanthomonas)
The steps and any description are KEGG's general ones. This genome's genes are matched to them by orthology.
Class: Metabolism > Carbohydrate metabolism

[Pyruvate oxidation, pyruvate => acetyl-CoA (module M00307, complete in this genome)]
(1) Pyruvate + Thiamin diphosphate => 2-(alpha-Hydroxyethyl)thiamine diphosphate. Pyruvate + Thiamin diphosphate <=> 2-(alpha-Hydroxyethyl)thiamine diphosphate + CO2 (R00014, EC 1.2.4.1). Catalysed by pyruvate dehydrogenase E1 component: J158_00695.
(2) 2-(alpha-Hydroxyethyl)thiamine diphosphate + Enzyme N6-(lipoyl)lysine <=> [Dihydrolipoyllysine-residue acetyltransferase] S-acetyldihydrolipoyllysine + Thiamin diphosphate (R03270, EC 1.2.4.1). Catalysed by pyruvate dehydrogenase E1 component: J158_00695.
(3) [Dihydrolipoyllysine-residue acetyltransferase] S-acetyldihydrolipoyllysine <=> Acetyl-CoA + Enzyme N6-(dihydrolipoyl)lysine. Acetyl-CoA + Enzyme N6-(dihydrolipoyl)lysine <=> CoA + [Dihydrolipoyllysine-residue acetyltransferase] S-acetyldihydrolipoyllysine (R02569, EC 2.3.1.12). Catalysed by pyruvate dehydrogenase E2 component (dihydrolipoyllysine-residue acetyltransferase): J158_03822.
  Alternative to steps 1-3: Pyruvate => Acetyl-CoA. Pyruvate + CoA + NAD+ <=> Acetyl-CoA + CO2 + NADH + H+ (R00209, EC 1.2.1.104). Catalysed by pyruvate dehydrogenase E1 component: J158_00695; dihydrolipoyl dehydrogenase: J158_01681, J158_03820; pyruvate dehydrogenase E2 component (dihydrolipoyllysine-residue acetyltransferase): J158_03822.
(4) Enzyme N6-(dihydrolipoyl)lysine <=> Enzyme N6-(lipoyl)lysine. Enzyme N6-(dihydrolipoyl)lysine + NAD+ <=> Enzyme N6-(lipoyl)lysine + NADH + H+ (R07618, EC 1.8.1.4). Catalysed by dihydrolipoyl dehydrogenase: J158_01681, J158_03820.

[CAM (Crassulacean acid metabolism), dark (module M00168, complete in this genome)]
(1) Phosphoenolpyruvate + CO2 => Oxaloacetate. Orthophosphate + Oxaloacetate <=> H2O + Phosphoenolpyruvate + CO2 (R00345, EC 4.1.1.31). Catalysed by phosphoenolpyruvate carboxylase: J158_00930.
(2) Oxaloacetate <=> (S)-Malate. (S)-Malate + NAD+ <=> Oxaloacetate + NADH + H+ (R00342, EC 1.1.1.37). Catalysed by malate dehydrogenase: J158_01130.

[Further reactions]
  (S)-Malate <=> Pyruvate + CO2. (S)-Malate + NADP+ <=> Pyruvate + CO2 + NADPH + H+ (R00216, EC 1.1.1.40). Catalysed by malate dehydrogenase (oxaloacetate-decarboxylating)(NADP+): J158_03633.
  Pyruvate <=> Phosphoenolpyruvate. ATP + Pyruvate + H2O <=> AMP + Phosphoenolpyruvate + Orthophosphate (R00199, EC 2.7.9.2). Catalysed by pyruvate, water dikinase: J158_02189.
  Phosphoenolpyruvate => Pyruvate. ATP + Pyruvate <=> ADP + Phosphoenolpyruvate (R00200, EC 2.7.1.40). Catalysed by pyruvate kinase: J158_03508.
  Acetyl phosphate => Acetate. Acetyl phosphate + H2O <=> Acetate + Orthophosphate (R00317, EC 3.6.1.7). Catalysed by acylphosphatase: J158_01062.
  Acetate <=> Acetyl adenylate. ATP + Acetate <=> Diphosphate + Acetyl adenylate (R00316, EC 6.2.1.1). Catalysed by acetyl-CoA synthetase: J158_04312.
  Acetyl adenylate <=> Acetyl-CoA. Acetyl adenylate + CoA <=> AMP + Acetyl-CoA (R00236, EC 6.2.1.1). Catalysed by acetyl-CoA synthetase: J158_04312.
  Acetyl-CoA => Acetoacetyl-CoA. 2 Acetyl-CoA <=> CoA + Acetoacetyl-CoA (R00238, EC 2.3.1.9). Catalysed by acetyl-CoA C-acetyltransferase: J158_00328, J158_01489.
  Acetyl-CoA => (S)-Malate. (S)-Malate + CoA <=> Acetyl-CoA + H2O + Glyoxylate (R00472, EC 2.3.3.9). Catalysed by malate synthase: J158_00372.
  Pyruvate => Acetate. Pyruvate + Ubiquinone + H2O <=> Acetate + Ubiquinol + CO2 (R03145, EC 1.2.5.1). Catalysed by pyruvate dehydrogenase (quinone): J158_00339.
  Acetyl-CoA => Malonyl-CoA. ATP + Acetyl-CoA + HCO3- <=> ADP + Orthophosphate + Malonyl-CoA (R00742, EC 6.4.1.2). Catalysed by acetyl-CoA carboxylase, biotin carboxylase subunit: J158_00648; acetyl-CoA carboxylase carboxyl transferase subunit alpha: J158_01547; acetyl-CoA carboxylase carboxyl transferase subunit beta: J158_02882; acetyl-CoA carboxylase biotin carboxyl carrier protein: J158_00650.
  Acetyl-CoA => alpha-Isopropylmalate. alpha-Isopropylmalate + CoA <=> Acetyl-CoA + 3-Methyl-2-oxobutanoic acid + H2O (R01213, EC 2.3.3.13). Catalysed by 2-isopropylmalate synthase: J158_03618.
  Phosphoenolpyruvate => Pyruvate. Nucleoside triphosphate + Pyruvate <=> NDP + Phosphoenolpyruvate (R02320, EC 2.7.1.40). Catalysed by pyruvate kinase: J158_03508.
  (S)-Malate <=> Fumarate. (S)-Malate <=> Fumarate + H2O (R01082, EC 4.2.1.2). Catalysed by fumarate hydratase, class I: J158_01603; fumarate hydratase, class II: J158_01690.
  Ethanol <=> Acetaldehyde. Ethanol + NADP+ <=> Acetaldehyde + NADPH + H+ (R00746, EC 1.1.1.2). Catalysed by alcohol dehydrogenase (NADP+): J158_00142.
  Acetaldehyde <=> Acetate. Acetaldehyde + NAD+ + H2O <=> Acetate + NADH + H+ (R00710, EC 1.2.1.3). Catalysed by aldehyde dehydrogenase (NAD+): J158_01006, J158_04373.
  Acetaldehyde <=> Acetate. Acetaldehyde + NADP+ + H2O <=> Acetate + NADPH + H+ (R00711, EC 1.2.1.-). Catalysed by aldehyde dehydrogenase: J158_00241.
  Ethanol <=> Acetaldehyde. Ethanol + NAD+ <=> Acetaldehyde + NADH + H+ (R00754, EC 1.1.1.1). Catalysed by alcohol dehydrogenase: J158_02995; S-(hydroxymethyl)glutathione dehydrogenase / alcohol dehydrogenase: J158_00770, J158_00854.
  (R)-S-Lactoylglutathione => (R)-Lactate. (R)-S-Lactoylglutathione + H2O <=> Glutathione + (R)-Lactate (R01736, EC 3.1.2.6). Catalysed by hydroxyacylglutathione hydrolase: J158_01218.
  (R)-S-Lactoylglutathione <=> Methylglyoxal. (R)-S-Lactoylglutathione <=> Glutathione + Methylglyoxal (R02530, EC 4.4.1.5). Catalysed by lactoylglutathione lyase: J158_03793.

[Other genes on the map]
  J158_00246: L-lactate dehydrogenase (FMN-dependent) [K29125; EC 1.1.5.15]
  J158_02893: Lactate dehydrogenase [K00090; EC 1.1.1.79, 1.1.1.81, 1.1.1.215]

[Modules complete in this genome]
  CAM (Crassulacean acid metabolism), dark (M00168)
  Pyruvate oxidation, pyruvate => acetyl-CoA (M00307)
